Reactions with no subsystem in Komagataella phaffii GS115 (part 41 of 129)
Subsystem of modelPP_HSA (edkerk/pcSecYeastSpecies), a genome-scale metabolic model of Komagataella phaffii GS115. It holds 18092 reactions and 849 genes.

reaction | equation | compartment | EC | gene rule | PMID
PAS_chr3_1142_ERADM2_sec_Ubc6p_Ubc7p_Doa10p_complex | PAS_chr3_1142_misf_G4 => PAS_chr3_1142_misf_G5 | endoplasmic reticulum | - | - | -
PAS_chr3_1142_cycle_accumulation | PAS_chr3_1142_misf => PAS_chr3_1142_misf2 | endoplasmic reticulum | - | - | -
PAS_chr3_1142_cycle_accumulation_sec_acc_Kar2p_complex: PAS chr3 1142 cycle accumulation sec acc kar2p complex | 90 ATP + 90 H2O + PAS_chr3_1142_misf2 => 90 ADP + 90 Phosphate + 90 H+ + PAS_chr3_1142_misfolding_acc | endoplasmic reticulum | - | - | -
PAS_chr3_1142_ERAD7C_sec_Dsk2p_Rad23p_Uba1p_complex: PAS chr3 1142 ERAD sec Dsk2p Rad23p Uba1p complex | PAS_chr3_1142_misf_G6 => PAS_chr3_1142_misfolding | cytoplasm | - | - | -
PAS_chr3_1142_degradation_misfolding_c | PAS_chr3_1142_misfolding => PAS_chr3_1142_subunit | cytoplasm | - | - | -
r_PAS_chr3_1142_subunit_degradation | 425 H2O + 425 ATP + PAS_chr3_1142_subunit => 425 H+ + 425 Phosphate + 19 L-Glutamine + 14 L-Glutamate + 425 ADP + 6 L-Methionine + 31 L-Serine + 14 L-Alanine + 13 L-Aspartate + 20 Glycine + 14 L-Asparagine + 12 L-Arginine + 2 L-Tryptophan + 26 L-Phenylalanine + 12 L-Lysine + 18 L-Tyrosine + 13 L-Threonine + 7 L-Cysteine + 34 L-Leucine + 5 L-Histidine + 22 L-Valine + 15 L-Proline + 31 L-Isoleucine | cytoplasm | - | - | -
PAS_chr3_1142_COPII_TransM_ERGL1B_sec_Sec12p_Sar1p_Sec23p_Sec24p_Bet1p_Bos1p_complex: PAS_chr3_1142_COPII_TransM_ERGL1B_sec_Sec12p_Sar1p_Sec23p_Sec24p_Bet1p_Bos1p_complex Pre budding complex forming for soluble proteins | H2O + GTP + PAS_chr3_1142 => Phosphate + H+ + GDP + PAS_chr3_1142_COP_coated | endoplasmic reticulum | - | - | -
PAS_chr3_1142_COPII_TransM_ERGL1B_sec_Sec12p_Sar1p_Shl23p_Lst1p_Bet1p_Bos1p_complex: PAS_chr3_1142_COPII_TransM_ERGL1B_sec_Sec12p_Sar1p_Shl23p_Lst1p_Bet1p_Bos1p_complex Pre budding complex forming for soluble proteins | H2O + GTP + PAS_chr3_1142 => Phosphate + H+ + GDP + PAS_chr3_1142_COP_coated | endoplasmic reticulum | - | - | -
PAS_chr3_1142_Mature: PAS_chr3_1142 Mature | PAS_chr3_1142 => PAS_chr3_1142_mature | Golgi | - | - | -
PAS_chr3_1162_misfold_ERAD_sec_Kar2p_complex: PAS chr3 1162 ERAD misfold sec Kar2p complex | 10 ATP + 10 H2O + PAS_chr3_1162 => 10 ADP + 10 Phosphate + 10 H+ + PAS_chr3_1162_misf | endoplasmic reticulum | - | - | -
PAS_chr3_1162_ERAD2B | PAS_chr3_1162_misf => PAS_chr3_1162_misf_G1 | endoplasmic reticulum | - | - | -
PAS_chr3_1162_ERAD3B: PAS_chr3_1162_ER no real function3 | PAS_chr3_1162_misf_G1 => PAS_chr3_1162_misf_G2 | endoplasmic reticulum | - | - | -
PAS_chr3_1162_ERAD4B: PAS_chr3_1162_ER no real function4 | PAS_chr3_1162_misf_G2 => PAS_chr3_1162_misf_G3 | endoplasmic reticulum | - | - | -
PAS_chr3_1162_ERAD5B: PAS chr3 1162 GPImisfoldII | PAS_chr3_1162_misf_G3 => PAS_chr3_1162_misf_G4 | endoplasmic reticulum | - | - | -
PAS_chr3_1162_ERADL_sec_Ubc6p_Ubc7p_Yos9p_Hrd1p_Hrd3p_Der1p_Usa1p_complex: PAS_chr3_1162_Survaliancecplx formation of misfoled protein_Yos9p_Hrd3p_Hrd1p_Usa1p_Der1p | PAS_chr3_1162_misf_G4 => PAS_chr3_1162_misf_G5 | endoplasmic reticulum | - | - | -
PAS_chr3_1162_cycle_accumulation | PAS_chr3_1162_misf => PAS_chr3_1162_misf2 | endoplasmic reticulum | - | - | -
PAS_chr3_1162_cycle_accumulation_sec_acc_Kar2p_complex: PAS chr3 1162 cycle accumulation sec acc kar2p complex | 100 ATP + 100 H2O + PAS_chr3_1162_misf2 => 100 ADP + 100 Phosphate + 100 H+ + PAS_chr3_1162_misfolding_acc | endoplasmic reticulum | - | - | -
PAS_chr3_1162_ERAD7C_sec_Dsk2p_Rad23p_Uba1p_complex: PAS chr3 1162 ERAD sec Dsk2p Rad23p Uba1p complex | PAS_chr3_1162_misf_G6 => PAS_chr3_1162_misfolding | cytoplasm | - | - | -
PAS_chr3_1162_degradation_misfolding_c | PAS_chr3_1162_misfolding => PAS_chr3_1162_subunit | cytoplasm | - | - | -
r_PAS_chr3_1162_subunit_degradation | 496 H2O + 496 ATP + PAS_chr3_1162_subunit => 496 H+ + 496 Phosphate + 5 L-Glutamine + 27 L-Glutamate + 496 ADP + 10 L-Methionine + 38 L-Serine + 21 L-Alanine + 30 L-Aspartate + 22 Glycine + 15 L-Asparagine + 19 L-Arginine + 12 L-Tryptophan + 31 L-Phenylalanine + 27 L-Lysine + 19 L-Tyrosine + 19 L-Threonine + 7 L-Cysteine + 23 L-Leucine + 12 L-Histidine + 17 L-Valine + 15 L-Proline + 14 L-Isoleucine | cytoplasm | - | - | -
PAS_chr3_1162_COPII_TransM_ERGL1B_sec_Sec12p_Sar1p_Sec23p_Sec24p_Bet1p_Bos1p_complex: PAS_chr3_1162_COPII_TransM_ERGL1B_sec_Sec12p_Sar1p_Sec23p_Sec24p_Bet1p_Bos1p_complex Pre budding complex forming for soluble proteins | H2O + GTP + PAS_chr3_1162 => Phosphate + H+ + GDP + PAS_chr3_1162_COP_coated | endoplasmic reticulum | - | - | -
PAS_chr3_1162_COPII_TransM_ERGL1B_sec_Sec12p_Sar1p_Shl23p_Lst1p_Bet1p_Bos1p_complex: PAS_chr3_1162_COPII_TransM_ERGL1B_sec_Sec12p_Sar1p_Shl23p_Lst1p_Bet1p_Bos1p_complex Pre budding complex forming for soluble proteins | H2O + GTP + PAS_chr3_1162 => Phosphate + H+ + GDP + PAS_chr3_1162_COP_coated | endoplasmic reticulum | - | - | -
PAS_chr3_1162_Mature: PAS_chr3_1162 Mature | PAS_chr3_1162 => PAS_chr3_1162_mature | Golgi | - | - | -
PAS_chr3_1188_folding_m: PAS_chr3_1188 folding into m | PAS_chr3_1188_peptide => PAS_chr3_1188_folding | mitochondrion | - | - | -
PAS_chr3_1188_misfold_m: PAS_chr3_1188 Misfolding | PAS_chr3_1188_folding => PAS_chr3_1188_misfolding | mitochondrion | - | - | -
PAS_chr3_1188_degradation_misfolding_m: PAS_chr3_1188 Misfolding | PAS_chr3_1188_misfolding => PAS_chr3_1188_subunit | mitochondrion | - | - | -
PAS_chr3_1199_folding_m: PAS_chr3_1199 folding into m | PAS_chr3_1199_peptide => PAS_chr3_1199_folding | mitochondrion | - | - | -
PAS_chr3_1199_misfold_m: PAS_chr3_1199 Misfolding | PAS_chr3_1199_folding => PAS_chr3_1199_misfolding | mitochondrion | - | - | -
PAS_chr3_1199_degradation_misfolding_m: PAS_chr3_1199 Misfolding | PAS_chr3_1199_misfolding => PAS_chr3_1199_subunit | mitochondrion | - | - | -
PAS_chr3_1201_misfold_ERAD_sec_Kar2p_complex: PAS chr3 1201 ERAD misfold sec Kar2p complex | 14 ATP + 14 H2O + PAS_chr3_1201 => 14 ADP + 14 Phosphate + 14 H+ + PAS_chr3_1201_misf | endoplasmic reticulum | - | - | -
PAS_chr3_1201_ERAD2B | PAS_chr3_1201_misf => PAS_chr3_1201_misf_G1 | endoplasmic reticulum | - | - | -
PAS_chr3_1201_ERAD3B: PAS_chr3_1201_ER no real function3 | PAS_chr3_1201_misf_G1 => PAS_chr3_1201_misf_G2 | endoplasmic reticulum | - | - | -
PAS_chr3_1201_ERAD4B: PAS_chr3_1201_ER no real function4 | PAS_chr3_1201_misf_G2 => PAS_chr3_1201_misf_G3 | endoplasmic reticulum | - | - | -
PAS_chr3_1201_ERAD5B: PAS chr3 1201 GPImisfoldII | PAS_chr3_1201_misf_G3 => PAS_chr3_1201_misf_G4 | endoplasmic reticulum | - | - | -
PAS_chr3_1201_ERADL_sec_Ubc6p_Ubc7p_Yos9p_Hrd1p_Hrd3p_Der1p_Usa1p_complex: PAS_chr3_1201_Survaliancecplx formation of misfoled protein_Yos9p_Hrd3p_Hrd1p_Usa1p_Der1p | PAS_chr3_1201_misf_G4 => PAS_chr3_1201_misf_G5 | endoplasmic reticulum | - | - | -
PAS_chr3_1201_cycle_accumulation | PAS_chr3_1201_misf => PAS_chr3_1201_misf2 | endoplasmic reticulum | - | - | -
PAS_chr3_1201_cycle_accumulation_sec_acc_Kar2p_complex: PAS chr3 1201 cycle accumulation sec acc kar2p complex | 140 ATP + 140 H2O + PAS_chr3_1201_misf2 => 140 ADP + 140 Phosphate + 140 H+ + PAS_chr3_1201_misfolding_acc | endoplasmic reticulum | - | - | -
PAS_chr3_1201_ERAD7C_sec_Dsk2p_Rad23p_Uba1p_complex: PAS chr3 1201 ERAD sec Dsk2p Rad23p Uba1p complex | PAS_chr3_1201_misf_G6 => PAS_chr3_1201_misfolding | cytoplasm | - | - | -
PAS_chr3_1201_degradation_misfolding_c | PAS_chr3_1201_misfolding => PAS_chr3_1201_subunit | cytoplasm | - | - | -
r_PAS_chr3_1201_subunit_degradation | 690 H2O + 690 ATP + PAS_chr3_1201_subunit => 690 H+ + 690 Phosphate + 15 L-Glutamine + 15 L-Glutamate + 690 ADP + 14 L-Methionine + 52 L-Serine + 31 L-Alanine + 13 L-Aspartate + 42 Glycine + 20 L-Asparagine + 12 L-Arginine + 6 L-Tryptophan + 34 L-Phenylalanine + 25 L-Lysine + 15 L-Tyrosine + 33 L-Threonine + 9 L-Cysteine + 68 L-Leucine + 2 L-Histidine + 49 L-Valine + 23 L-Proline + 54 L-Isoleucine | cytoplasm | - | - | -
PAS_chr3_1201_COPII_TransM_ERGL1B_sec_Sec12p_Sar1p_Sec23p_Sec24p_Bet1p_Bos1p_complex: PAS_chr3_1201_COPII_TransM_ERGL1B_sec_Sec12p_Sar1p_Sec23p_Sec24p_Bet1p_Bos1p_complex Pre budding complex forming for soluble proteins | H2O + GTP + PAS_chr3_1201 => Phosphate + H+ + GDP + PAS_chr3_1201_COP_coated | endoplasmic reticulum | - | - | -
PAS_chr3_1201_COPII_TransM_ERGL1B_sec_Sec12p_Sar1p_Shl23p_Lst1p_Bet1p_Bos1p_complex: PAS_chr3_1201_COPII_TransM_ERGL1B_sec_Sec12p_Sar1p_Shl23p_Lst1p_Bet1p_Bos1p_complex Pre budding complex forming for soluble proteins | H2O + GTP + PAS_chr3_1201 => Phosphate + H+ + GDP + PAS_chr3_1201_COP_coated | endoplasmic reticulum | - | - | -
PAS_chr3_1201_Mature: PAS_chr3_1201 Mature | PAS_chr3_1201 => PAS_chr3_1201_mature | Golgi | - | - | -
PAS_chr3_1236_ERAD7C_sec_Dsk2p_Rad23p_Uba1p_complex: PAS chr3 1236 GPI G6 ERAD sec Dsk2p Rad23p Uba1p complex | PAS_chr3_1236_GPI_G6_misf_G6 => PAS_chr3_1236_misfolding | cytoplasm | - | - | -
PAS_chr3_1236_degradation_misfolding_c | PAS_chr3_1236_misfolding => PAS_chr3_1236_subunit | cytoplasm | - | - | -
r_PAS_chr3_1236_subunit_degradation | 228 H2O + 228 ATP + PAS_chr3_1236_subunit => 228 H+ + 228 Phosphate + 2 L-Glutamine + 5 L-Glutamate + 228 ADP + 4 L-Methionine + 16 L-Serine + 20 L-Alanine + 4 L-Aspartate + 22 Glycine + 9 L-Asparagine + L-Arginine + 3 L-Tryptophan + 12 L-Phenylalanine + 6 L-Lysine + 4 L-Tyrosine + 9 L-Threonine + 3 L-Cysteine + 18 L-Leucine + 16 L-Valine + 3 L-Proline + 20 L-Isoleucine | cytoplasm | - | - | -
PAS_chr3_1236_Mature: PAS_chr3_1236_GPI_G6 Mature | PAS_chr3_1236_GPI_G6 => PAS_chr3_1236_GPI_G6_mature | Golgi | - | - | -
PAS_chr3_1250_misfold_ERAD_sec_Kar2p_complex: PAS chr3 1250 ERAD misfold sec Kar2p complex | 9 ATP + 9 H2O + PAS_chr3_1250 => 9 ADP + 9 Phosphate + 9 H+ + PAS_chr3_1250_misf | endoplasmic reticulum | - | - | -
PAS_chr3_1250_ERAD2B | PAS_chr3_1250_misf => PAS_chr3_1250_misf_G1 | endoplasmic reticulum | - | - | -
PAS_chr3_1250_ERAD3B: PAS_chr3_1250_ER no real function3 | PAS_chr3_1250_misf_G1 => PAS_chr3_1250_misf_G2 | endoplasmic reticulum | - | - | -
PAS_chr3_1250_ERAD4B: PAS_chr3_1250_ER no real function4 | PAS_chr3_1250_misf_G2 => PAS_chr3_1250_misf_G3 | endoplasmic reticulum | - | - | -
PAS_chr3_1250_ERAD5B: PAS chr3 1250 GPImisfoldII | PAS_chr3_1250_misf_G3 => PAS_chr3_1250_misf_G4 | endoplasmic reticulum | - | - | -
PAS_chr3_1250_ERADM_sec_Ubc6p_Ubc7p_Hrd1p_Hrd3p_Der1p_complex: PAS chr3 1250 sec Ubc6p Ubc7p Hrd1p Hrd3p Der1p complex | PAS_chr3_1250_misf_G4 => PAS_chr3_1250_misf_G5 | endoplasmic reticulum | - | - | -
PAS_chr3_1250_ERADM2_sec_Ubc6p_Ubc7p_Doa10p_complex | PAS_chr3_1250_misf_G4 => PAS_chr3_1250_misf_G5 | endoplasmic reticulum | - | - | -
PAS_chr3_1250_cycle_accumulation | PAS_chr3_1250_misf => PAS_chr3_1250_misf2 | endoplasmic reticulum | - | - | -
PAS_chr3_1250_cycle_accumulation_sec_acc_Kar2p_complex: PAS chr3 1250 cycle accumulation sec acc kar2p complex | 90 ATP + 90 H2O + PAS_chr3_1250_misf2 => 90 ADP + 90 Phosphate + 90 H+ + PAS_chr3_1250_misfolding_acc | endoplasmic reticulum | - | - | -
PAS_chr3_1250_ERAD7C_sec_Dsk2p_Rad23p_Uba1p_complex: PAS chr3 1250 ERAD sec Dsk2p Rad23p Uba1p complex | PAS_chr3_1250_misf_G6 => PAS_chr3_1250_misfolding | cytoplasm | - | - | -
PAS_chr3_1250_degradation_misfolding_c | PAS_chr3_1250_misfolding => PAS_chr3_1250_subunit | cytoplasm | - | - | -
r_PAS_chr3_1250_subunit_degradation | 470 H2O + 470 ATP + PAS_chr3_1250_subunit => 470 H+ + 470 Phosphate + 16 L-Glutamine + 10 L-Glutamate + 470 ADP + 10 L-Methionine + 30 L-Serine + 23 L-Alanine + 10 L-Aspartate + 14 Glycine + 18 L-Asparagine + 9 L-Arginine + 7 L-Tryptophan + 44 L-Phenylalanine + 23 L-Lysine + 14 L-Tyrosine + 14 L-Threonine + 6 L-Cysteine + 40 L-Leucine + 8 L-Histidine + 22 L-Valine + 18 L-Proline + 27 L-Isoleucine | cytoplasm | - | - | -
PAS_chr3_1250_COPII_TransM_ERGL1B_sec_Sec12p_Sar1p_Sec23p_Sec24p_Bet1p_Bos1p_complex: PAS_chr3_1250_COPII_TransM_ERGL1B_sec_Sec12p_Sar1p_Sec23p_Sec24p_Bet1p_Bos1p_complex Pre budding complex forming for soluble proteins | H2O + GTP + PAS_chr3_1250 => Phosphate + H+ + GDP + PAS_chr3_1250_COP_coated | endoplasmic reticulum | - | - | -
PAS_chr3_1250_COPII_TransM_ERGL1B_sec_Sec12p_Sar1p_Shl23p_Lst1p_Bet1p_Bos1p_complex: PAS_chr3_1250_COPII_TransM_ERGL1B_sec_Sec12p_Sar1p_Shl23p_Lst1p_Bet1p_Bos1p_complex Pre budding complex forming for soluble proteins | H2O + GTP + PAS_chr3_1250 => Phosphate + H+ + GDP + PAS_chr3_1250_COP_coated | endoplasmic reticulum | - | - | -
PAS_chr3_1250_Mature: PAS_chr3_1250 Mature | PAS_chr3_1250 => PAS_chr3_1250_mature | Golgi | - | - | -
PAS_chr4_0005_degradation_misfolding_c | PAS_chr4_0005_misfolding => PAS_chr4_0005_subunit | cytoplasm | - | - | -
r_PAS_chr4_0005_subunit_degradation | 1032 H2O + 1032 ATP + PAS_chr4_0005_subunit => 1032 H+ + 1032 Phosphate + 27 L-Glutamine + 26 L-Glutamate + 1032 ADP + 14 L-Methionine + 49 L-Serine + 49 L-Alanine + 30 L-Aspartate + 51 Glycine + 42 L-Asparagine + 27 L-Arginine + 28 L-Tryptophan + 67 L-Phenylalanine + 31 L-Lysine + 40 L-Tyrosine + 57 L-Threonine + 7 L-Cysteine + 73 L-Leucine + 12 L-Histidine + 60 L-Valine + 41 L-Proline + 64 L-Isoleucine | cytoplasm | - | - | -
PAS_chr4_0005_GLNG_Golgi_N_linked_glycosylation_I_sec_Och1p_complex: PAS chr4 0005 M8 GLNG Golgi N linked glycosylation I sec Och1p complex | 2 GDP-D-mannose + PAS_chr4_0005_M8 => 2 GDP + PAS_chr4_0005_M8_GNG_G1 | Golgi | - | - | -
PAS_chr4_0005_GLNG_Golgi_N_linked_glycosylation_II_sec_MPOLI_complex: PAS chr4 0005 M8 GLNG Golgi N linked glycosylation II sec MPOLI complex | 3.6 GDP-D-mannose + PAS_chr4_0005_M8_GNG_G1 => 3.6 GDP + PAS_chr4_0005_M8_GNG_G2 | Golgi | - | - | -
PAS_chr4_0005_GLNG_Golgi_N_linked_glycosylation_III_sec_MPoLII_complex: PAS chr4 0005 M8 GLNG Golgi N linked glycosylation III sec MPoLII complex | 12 GDP-D-mannose + PAS_chr4_0005_M8_GNG_G2 => 12 GDP + PAS_chr4_0005_M8_GNG_G3 | Golgi | - | - | -
PAS_chr4_0005_GLNG_Golgi_N_linked_glycosylation_II_sec_Mnn2pA_complex: PAS chr4 0005 M8 GLNG Golgi N linked glycosylation II sec Mnn2pA complex | 0.4 GDP-D-mannose + PAS_chr4_0005_M8_GNG_G3 => 0.4 GDP + PAS_chr4_0005_M8_GNG_G4 | Golgi | - | - | -
PAS_chr4_0005_Mature: PAS_chr4_0005_M8_GNG_G4 Mature | PAS_chr4_0005_M8_GNG_G4 => PAS_chr4_0005_M8_GNG_G4_mature | Golgi | - | - | -
PAS_chr4_0005_GLNG_Golgi_N_linked_glycosylation_II_sec_Mnn2pB_complex: PAS chr4 0005 M8 GLNG Golgi N linked glycosylation II sec Mnn2pB complex | 0.4 GDP-D-mannose + PAS_chr4_0005_M8_GNG_G3 => 0.4 GDP + PAS_chr4_0005_M8_GNG_G4 | Golgi | - | - | -
PAS_chr4_0005_GLNG_Golgi_N_linked_glycosylation_II_sec_Mnn2pC_complex: PAS chr4 0005 M8 GLNG Golgi N linked glycosylation II sec Mnn2pC complex | 0.4 GDP-D-mannose + PAS_chr4_0005_M8_GNG_G3 => 0.4 GDP + PAS_chr4_0005_M8_GNG_G4 | Golgi | - | - | -
PAS_chr4_0008_degradation_misfolding_c | PAS_chr4_0008_misfolding => PAS_chr4_0008_subunit | cytoplasm | - | - | -
r_PAS_chr4_0008_subunit_degradation | 657 H2O + 657 ATP + PAS_chr4_0008_subunit => 657 H+ + 657 Phosphate + 18 L-Glutamine + 28 L-Glutamate + 657 ADP + 11 L-Methionine + 37 L-Serine + 25 L-Alanine + 24 L-Aspartate + 31 Glycine + 23 L-Asparagine + 25 L-Arginine + 21 L-Tryptophan + 26 L-Phenylalanine + 20 L-Lysine + 12 L-Tyrosine + 32 L-Threonine + 9 L-Cysteine + 41 L-Leucine + 12 L-Histidine + 41 L-Valine + 18 L-Proline + 53 L-Isoleucine | cytoplasm | - | - | -
PAS_chr4_0008_GLNG_Golgi_N_linked_glycosylation_I_sec_Och1p_complex: PAS chr4 0008 M8 GLNG Golgi N linked glycosylation I sec Och1p complex | GDP-D-mannose + PAS_chr4_0008_M8 => GDP + PAS_chr4_0008_M8_GNG_G1 | Golgi | - | - | -
PAS_chr4_0008_GLNG_Golgi_N_linked_glycosylation_II_sec_MPOLI_complex: PAS chr4 0008 M8 GLNG Golgi N linked glycosylation II sec MPOLI complex | 1.8 GDP-D-mannose + PAS_chr4_0008_M8_GNG_G1 => 1.8 GDP + PAS_chr4_0008_M8_GNG_G2 | Golgi | - | - | -
PAS_chr4_0008_GLNG_Golgi_N_linked_glycosylation_III_sec_MPoLII_complex: PAS chr4 0008 M8 GLNG Golgi N linked glycosylation III sec MPoLII complex | 6 GDP-D-mannose + PAS_chr4_0008_M8_GNG_G2 => 6 GDP + PAS_chr4_0008_M8_GNG_G3 | Golgi | - | - | -
PAS_chr4_0008_GLNG_Golgi_N_linked_glycosylation_II_sec_Mnn2pA_complex: PAS chr4 0008 M8 GLNG Golgi N linked glycosylation II sec Mnn2pA complex | 0.2 GDP-D-mannose + PAS_chr4_0008_M8_GNG_G3 => 0.2 GDP + PAS_chr4_0008_M8_GNG_G4 | Golgi | - | - | -
PAS_chr4_0008_Mature: PAS_chr4_0008_M8_GNG_G4 Mature | PAS_chr4_0008_M8_GNG_G4 => PAS_chr4_0008_M8_GNG_G4_mature | Golgi | - | - | -
PAS_chr4_0008_GLNG_Golgi_N_linked_glycosylation_II_sec_Mnn2pB_complex: PAS chr4 0008 M8 GLNG Golgi N linked glycosylation II sec Mnn2pB complex | 0.2 GDP-D-mannose + PAS_chr4_0008_M8_GNG_G3 => 0.2 GDP + PAS_chr4_0008_M8_GNG_G4 | Golgi | - | - | -
PAS_chr4_0008_GLNG_Golgi_N_linked_glycosylation_II_sec_Mnn2pC_complex: PAS chr4 0008 M8 GLNG Golgi N linked glycosylation II sec Mnn2pC complex | 0.2 GDP-D-mannose + PAS_chr4_0008_M8_GNG_G3 => 0.2 GDP + PAS_chr4_0008_M8_GNG_G4 | Golgi | - | - | -
PAS_chr4_0011_folding_vm: PAS_chr4_0011 folding into vm | PAS_chr4_0011_peptide => PAS_chr4_0011_folding | vacuolar membrane | - | - | -
PAS_chr4_0011_misfold_vm: PAS_chr4_0011 Misfolding | PAS_chr4_0011_folding => PAS_chr4_0011_misfolding | vacuolar membrane | - | - | -
PAS_chr4_0011_degradation_misfolding_vm: PAS_chr4_0011 Misfolding | PAS_chr4_0011_misfolding => PAS_chr4_0011_subunit | vacuolar membrane | - | - | -
PAS_chr4_0018_folding_m: PAS_chr4_0018 folding into m | PAS_chr4_0018_peptide => PAS_chr4_0018_folding | mitochondrion | - | - | -
PAS_chr4_0018_misfold_m: PAS_chr4_0018 Misfolding | PAS_chr4_0018_folding => PAS_chr4_0018_misfolding | mitochondrion | - | - | -
PAS_chr4_0018_degradation_misfolding_m: PAS_chr4_0018 Misfolding | PAS_chr4_0018_misfolding => PAS_chr4_0018_subunit | mitochondrion | - | - | -
PAS_chr4_0021_degradation_misfolding_c | PAS_chr4_0021_misfolding => PAS_chr4_0021_subunit | cytoplasm | - | - | -
r_PAS_chr4_0021_subunit_degradation | 672 H2O + 672 ATP + PAS_chr4_0021_subunit => 672 H+ + 672 Phosphate + 14 L-Glutamine + 39 L-Glutamate + 672 ADP + 9 L-Methionine + 49 L-Serine + 25 L-Alanine + 28 L-Aspartate + 45 Glycine + 20 L-Asparagine + 12 L-Arginine + 5 L-Tryptophan + 21 L-Phenylalanine + 36 L-Lysine + 17 L-Tyrosine + 35 L-Threonine + 11 L-Cysteine + 53 L-Leucine + 10 L-Histidine + 38 L-Valine + 31 L-Proline + 20 L-Isoleucine | cytoplasm | - | - | -
PAS_chr4_0021_GLNG_Golgi_N_linked_glycosylation_I_sec_Och1p_complex: PAS chr4 0021 M8 GLNG Golgi N linked glycosylation I sec Och1p complex | GDP-D-mannose + PAS_chr4_0021_M8 => GDP + PAS_chr4_0021_M8_GNG_G1 | Golgi | - | - | -
PAS_chr4_0021_GLNG_Golgi_N_linked_glycosylation_II_sec_MPOLI_complex: PAS chr4 0021 M8 GLNG Golgi N linked glycosylation II sec MPOLI complex | 1.8 GDP-D-mannose + PAS_chr4_0021_M8_GNG_G1 => 1.8 GDP + PAS_chr4_0021_M8_GNG_G2 | Golgi | - | - | -
PAS_chr4_0021_GLNG_Golgi_N_linked_glycosylation_III_sec_MPoLII_complex: PAS chr4 0021 M8 GLNG Golgi N linked glycosylation III sec MPoLII complex | 6 GDP-D-mannose + PAS_chr4_0021_M8_GNG_G2 => 6 GDP + PAS_chr4_0021_M8_GNG_G3 | Golgi | - | - | -
PAS_chr4_0021_GLNG_Golgi_N_linked_glycosylation_II_sec_Mnn2pA_complex: PAS chr4 0021 M8 GLNG Golgi N linked glycosylation II sec Mnn2pA complex | 0.2 GDP-D-mannose + PAS_chr4_0021_M8_GNG_G3 => 0.2 GDP + PAS_chr4_0021_M8_GNG_G4 | Golgi | - | - | -
PAS_chr4_0021_Mature: PAS_chr4_0021_M8_GNG_G4 Mature | PAS_chr4_0021_M8_GNG_G4 => PAS_chr4_0021_M8_GNG_G4_mature | Golgi | - | - | -
PAS_chr4_0021_GLNG_Golgi_N_linked_glycosylation_II_sec_Mnn2pB_complex: PAS chr4 0021 M8 GLNG Golgi N linked glycosylation II sec Mnn2pB complex | 0.2 GDP-D-mannose + PAS_chr4_0021_M8_GNG_G3 => 0.2 GDP + PAS_chr4_0021_M8_GNG_G4 | Golgi | - | - | -
PAS_chr4_0021_GLNG_Golgi_N_linked_glycosylation_II_sec_Mnn2pC_complex: PAS chr4 0021 M8 GLNG Golgi N linked glycosylation II sec Mnn2pC complex | 0.2 GDP-D-mannose + PAS_chr4_0021_M8_GNG_G3 => 0.2 GDP + PAS_chr4_0021_M8_GNG_G4 | Golgi | - | - | -
PAS_chr4_0052_degradation_misfolding_c | PAS_chr4_0052_misfolding => PAS_chr4_0052_subunit | cytoplasm | - | - | -
r_PAS_chr4_0052_subunit_degradation | 546 H2O + 546 ATP + PAS_chr4_0052_subunit => 546 H+ + 546 Phosphate + 14 L-Glutamine + 19 L-Glutamate + 546 ADP + 13 L-Methionine + 25 L-Serine + 23 L-Alanine + 15 L-Aspartate + 33 Glycine + 20 L-Asparagine + 16 L-Arginine + 16 L-Tryptophan + 31 L-Phenylalanine + 20 L-Lysine + 22 L-Tyrosine + 30 L-Threonine + 4 L-Cysteine + 34 L-Leucine + 17 L-Histidine + 28 L-Valine + 16 L-Proline + 25 L-Isoleucine | cytoplasm | - | - | -
PAS_chr4_0052_GLNG_Golgi_N_linked_glycosylation_I_sec_Och1p_complex: PAS chr4 0052 M8 GLNG Golgi N linked glycosylation I sec Och1p complex | 3 GDP-D-mannose + PAS_chr4_0052_M8 => 3 GDP + PAS_chr4_0052_M8_GNG_G1 | Golgi | - | - | -
PAS_chr4_0052_GLNG_Golgi_N_linked_glycosylation_II_sec_MPOLI_complex: PAS chr4 0052 M8 GLNG Golgi N linked glycosylation II sec MPOLI complex | 5.4 GDP-D-mannose + PAS_chr4_0052_M8_GNG_G1 => 5.4 GDP + PAS_chr4_0052_M8_GNG_G2 | Golgi | - | - | -
PAS_chr4_0052_GLNG_Golgi_N_linked_glycosylation_III_sec_MPoLII_complex: PAS chr4 0052 M8 GLNG Golgi N linked glycosylation III sec MPoLII complex | 18 GDP-D-mannose + PAS_chr4_0052_M8_GNG_G2 => 18 GDP + PAS_chr4_0052_M8_GNG_G3 | Golgi | - | - | -
PAS_chr4_0052_GLNG_Golgi_N_linked_glycosylation_II_sec_Mnn2pA_complex: PAS chr4 0052 M8 GLNG Golgi N linked glycosylation II sec Mnn2pA complex | 0.6 GDP-D-mannose + PAS_chr4_0052_M8_GNG_G3 => 0.6 GDP + PAS_chr4_0052_M8_GNG_G4 | Golgi | - | - | -
PAS_chr4_0052_Mature: PAS_chr4_0052_M8_GNG_G4 Mature | PAS_chr4_0052_M8_GNG_G4 => PAS_chr4_0052_M8_GNG_G4_mature | Golgi | - | - | -
PAS_chr4_0052_GLNG_Golgi_N_linked_glycosylation_II_sec_Mnn2pB_complex: PAS chr4 0052 M8 GLNG Golgi N linked glycosylation II sec Mnn2pB complex | 0.6 GDP-D-mannose + PAS_chr4_0052_M8_GNG_G3 => 0.6 GDP + PAS_chr4_0052_M8_GNG_G4 | Golgi | - | - | -
PAS_chr4_0052_GLNG_Golgi_N_linked_glycosylation_II_sec_Mnn2pC_complex: PAS chr4 0052 M8 GLNG Golgi N linked glycosylation II sec Mnn2pC complex | 0.6 GDP-D-mannose + PAS_chr4_0052_M8_GNG_G3 => 0.6 GDP + PAS_chr4_0052_M8_GNG_G4 | Golgi | - | - | -
PAS_chr4_0055_misfold_ERAD_sec_Kar2p_complex: PAS chr4 0055 ERAD misfold sec Kar2p complex | 14 ATP + 14 H2O + PAS_chr4_0055 => 14 ADP + 14 Phosphate + 14 H+ + PAS_chr4_0055_misf | endoplasmic reticulum | - | - | -
PAS_chr4_0055_ERAD2B | PAS_chr4_0055_misf => PAS_chr4_0055_misf_G1 | endoplasmic reticulum | - | - | -
PAS_chr4_0055_ERAD3B: PAS_chr4_0055_ER no real function3 | PAS_chr4_0055_misf_G1 => PAS_chr4_0055_misf_G2 | endoplasmic reticulum | - | - | -
PAS_chr4_0055_ERAD4B: PAS_chr4_0055_ER no real function4 | PAS_chr4_0055_misf_G2 => PAS_chr4_0055_misf_G3 | endoplasmic reticulum | - | - | -
PAS_chr4_0055_ERAD5B: PAS chr4 0055 GPImisfoldII | PAS_chr4_0055_misf_G3 => PAS_chr4_0055_misf_G4 | endoplasmic reticulum | - | - | -
PAS_chr4_0055_ERADL_sec_Ubc6p_Ubc7p_Yos9p_Hrd1p_Hrd3p_Der1p_Usa1p_complex: PAS_chr4_0055_Survaliancecplx formation of misfoled protein_Yos9p_Hrd3p_Hrd1p_Usa1p_Der1p | PAS_chr4_0055_misf_G4 => PAS_chr4_0055_misf_G5 | endoplasmic reticulum | - | - | -
PAS_chr4_0055_cycle_accumulation | PAS_chr4_0055_misf => PAS_chr4_0055_misf2 | endoplasmic reticulum | - | - | -
PAS_chr4_0055_cycle_accumulation_sec_acc_Kar2p_complex: PAS chr4 0055 cycle accumulation sec acc kar2p complex | 140 ATP + 140 H2O + PAS_chr4_0055_misf2 => 140 ADP + 140 Phosphate + 140 H+ + PAS_chr4_0055_misfolding_acc | endoplasmic reticulum | - | - | -
PAS_chr4_0055_ERAD7C_sec_Dsk2p_Rad23p_Uba1p_complex: PAS chr4 0055 ERAD sec Dsk2p Rad23p Uba1p complex | PAS_chr4_0055_misf_G6 => PAS_chr4_0055_misfolding | cytoplasm | - | - | -
PAS_chr4_0055_degradation_misfolding_c | PAS_chr4_0055_misfolding => PAS_chr4_0055_subunit | cytoplasm | - | - | -
r_PAS_chr4_0055_subunit_degradation | 700 H2O + 700 ATP + PAS_chr4_0055_subunit => 700 H+ + 700 Phosphate + 19 L-Glutamine + 23 L-Glutamate + 700 ADP + 13 L-Methionine + 51 L-Serine + 28 L-Alanine + 30 L-Aspartate + 31 Glycine + 31 L-Asparagine + 13 L-Arginine + 3 L-Tryptophan + 34 L-Phenylalanine + 55 L-Lysine + 14 L-Tyrosine + 24 L-Threonine + 4 L-Cysteine + 58 L-Leucine + 16 L-Histidine + 30 L-Valine + 25 L-Proline + 38 L-Isoleucine | cytoplasm | - | - | -
PAS_chr4_0055_COPII_TransM_ERGL1B_sec_Sec12p_Sar1p_Sec23p_Sec24p_Bet1p_Bos1p_complex: PAS_chr4_0055_COPII_TransM_ERGL1B_sec_Sec12p_Sar1p_Sec23p_Sec24p_Bet1p_Bos1p_complex Pre budding complex forming for soluble proteins | H2O + GTP + PAS_chr4_0055 => Phosphate + H+ + GDP + PAS_chr4_0055_COP_coated | endoplasmic reticulum | - | - | -
PAS_chr4_0055_COPII_TransM_ERGL1B_sec_Sec12p_Sar1p_Shl23p_Lst1p_Bet1p_Bos1p_complex: PAS_chr4_0055_COPII_TransM_ERGL1B_sec_Sec12p_Sar1p_Shl23p_Lst1p_Bet1p_Bos1p_complex Pre budding complex forming for soluble proteins | H2O + GTP + PAS_chr4_0055 => Phosphate + H+ + GDP + PAS_chr4_0055_COP_coated | endoplasmic reticulum | - | - | -
PAS_chr4_0055_Mature: PAS_chr4_0055 Mature | PAS_chr4_0055 => PAS_chr4_0055_mature | Golgi | - | - | -
PAS_chr4_0063_degradation_misfolding_c | PAS_chr4_0063_misfolding => PAS_chr4_0063_subunit | cytoplasm | - | - | -
r_PAS_chr4_0063_subunit_degradation | 596 H2O + 596 ATP + PAS_chr4_0063_subunit => 596 H+ + 596 Phosphate + 15 L-Glutamine + 13 L-Glutamate + 596 ADP + 16 L-Methionine + 20 L-Serine + 33 L-Alanine + 20 L-Aspartate + 30 Glycine + 14 L-Asparagine + 12 L-Arginine + 16 L-Tryptophan + 38 L-Phenylalanine + 24 L-Lysine + 37 L-Tyrosine + 27 L-Threonine + 10 L-Cysteine + 53 L-Leucine + 13 L-Histidine + 20 L-Valine + 23 L-Proline + 26 L-Isoleucine | cytoplasm | - | - | -
PAS_chr4_0063_GLNG_Golgi_N_linked_glycosylation_I_sec_Och1p_complex: PAS chr4 0063 M8 GLNG Golgi N linked glycosylation I sec Och1p complex | GDP-D-mannose + PAS_chr4_0063_M8 => GDP + PAS_chr4_0063_M8_GNG_G1 | Golgi | - | - | -
PAS_chr4_0063_GLNG_Golgi_N_linked_glycosylation_II_sec_MPOLI_complex: PAS chr4 0063 M8 GLNG Golgi N linked glycosylation II sec MPOLI complex | 1.8 GDP-D-mannose + PAS_chr4_0063_M8_GNG_G1 => 1.8 GDP + PAS_chr4_0063_M8_GNG_G2 | Golgi | - | - | -
PAS_chr4_0063_GLNG_Golgi_N_linked_glycosylation_III_sec_MPoLII_complex: PAS chr4 0063 M8 GLNG Golgi N linked glycosylation III sec MPoLII complex | 6 GDP-D-mannose + PAS_chr4_0063_M8_GNG_G2 => 6 GDP + PAS_chr4_0063_M8_GNG_G3 | Golgi | - | - | -
PAS_chr4_0063_GLNG_Golgi_N_linked_glycosylation_II_sec_Mnn2pA_complex: PAS chr4 0063 M8 GLNG Golgi N linked glycosylation II sec Mnn2pA complex | 0.2 GDP-D-mannose + PAS_chr4_0063_M8_GNG_G3 => 0.2 GDP + PAS_chr4_0063_M8_GNG_G4 | Golgi | - | - | -
PAS_chr4_0063_Mature: PAS_chr4_0063_M8_GNG_G4 Mature | PAS_chr4_0063_M8_GNG_G4 => PAS_chr4_0063_M8_GNG_G4_mature | Golgi | - | - | -
PAS_chr4_0063_GLNG_Golgi_N_linked_glycosylation_II_sec_Mnn2pB_complex: PAS chr4 0063 M8 GLNG Golgi N linked glycosylation II sec Mnn2pB complex | 0.2 GDP-D-mannose + PAS_chr4_0063_M8_GNG_G3 => 0.2 GDP + PAS_chr4_0063_M8_GNG_G4 | Golgi | - | - | -
PAS_chr4_0063_GLNG_Golgi_N_linked_glycosylation_II_sec_Mnn2pC_complex: PAS chr4 0063 M8 GLNG Golgi N linked glycosylation II sec Mnn2pC complex | 0.2 GDP-D-mannose + PAS_chr4_0063_M8_GNG_G3 => 0.2 GDP + PAS_chr4_0063_M8_GNG_G4 | Golgi | - | - | -
PAS_chr4_0101_folding_m: PAS_chr4_0101 folding into m | PAS_chr4_0101_peptide => PAS_chr4_0101_folding | mitochondrion | - | - | -
PAS_chr4_0101_misfold_m: PAS_chr4_0101 Misfolding | PAS_chr4_0101_folding => PAS_chr4_0101_misfolding | mitochondrion | - | - | -
PAS_chr4_0101_degradation_misfolding_m: PAS_chr4_0101 Misfolding | PAS_chr4_0101_misfolding => PAS_chr4_0101_subunit | mitochondrion | - | - | -
PAS_chr4_0111_degradation_misfolding_c | PAS_chr4_0111_misfolding => PAS_chr4_0111_subunit | cytoplasm | - | - | -
r_PAS_chr4_0111_subunit_degradation | 677 H2O + 677 ATP + PAS_chr4_0111_subunit => 677 H+ + 677 Phosphate + 12 L-Glutamine + 15 L-Glutamate + 677 ADP + 8 L-Methionine + 50 L-Serine + 36 L-Alanine + 12 L-Aspartate + 36 Glycine + 19 L-Asparagine + 22 L-Arginine + 6 L-Tryptophan + 42 L-Phenylalanine + 16 L-Lysine + 29 L-Tyrosine + 25 L-Threonine + 8 L-Cysteine + 67 L-Leucine + 9 L-Histidine + 41 L-Valine + 21 L-Proline + 48 L-Isoleucine | cytoplasm | - | - | -
PAS_chr4_0111_GLNG_Golgi_N_linked_glycosylation_I_sec_Och1p_complex: PAS chr4 0111 M8 GLNG Golgi N linked glycosylation I sec Och1p complex | 2 GDP-D-mannose + PAS_chr4_0111_M8 => 2 GDP + PAS_chr4_0111_M8_GNG_G1 | Golgi | - | - | -
PAS_chr4_0111_GLNG_Golgi_N_linked_glycosylation_II_sec_MPOLI_complex: PAS chr4 0111 M8 GLNG Golgi N linked glycosylation II sec MPOLI complex | 3.6 GDP-D-mannose + PAS_chr4_0111_M8_GNG_G1 => 3.6 GDP + PAS_chr4_0111_M8_GNG_G2 | Golgi | - | - | -
PAS_chr4_0111_GLNG_Golgi_N_linked_glycosylation_III_sec_MPoLII_complex: PAS chr4 0111 M8 GLNG Golgi N linked glycosylation III sec MPoLII complex | 12 GDP-D-mannose + PAS_chr4_0111_M8_GNG_G2 => 12 GDP + PAS_chr4_0111_M8_GNG_G3 | Golgi | - | - | -
PAS_chr4_0111_GLNG_Golgi_N_linked_glycosylation_II_sec_Mnn2pA_complex: PAS chr4 0111 M8 GLNG Golgi N linked glycosylation II sec Mnn2pA complex | 0.4 GDP-D-mannose + PAS_chr4_0111_M8_GNG_G3 => 0.4 GDP + PAS_chr4_0111_M8_GNG_G4 | Golgi | - | - | -
PAS_chr4_0111_Mature: PAS_chr4_0111_M8_GNG_G4 Mature | PAS_chr4_0111_M8_GNG_G4 => PAS_chr4_0111_M8_GNG_G4_mature | Golgi | - | - | -
PAS_chr4_0111_GLNG_Golgi_N_linked_glycosylation_II_sec_Mnn2pB_complex: PAS chr4 0111 M8 GLNG Golgi N linked glycosylation II sec Mnn2pB complex | 0.4 GDP-D-mannose + PAS_chr4_0111_M8_GNG_G3 => 0.4 GDP + PAS_chr4_0111_M8_GNG_G4 | Golgi | - | - | -
PAS_chr4_0111_GLNG_Golgi_N_linked_glycosylation_II_sec_Mnn2pC_complex: PAS chr4 0111 M8 GLNG Golgi N linked glycosylation II sec Mnn2pC complex | 0.4 GDP-D-mannose + PAS_chr4_0111_M8_GNG_G3 => 0.4 GDP + PAS_chr4_0111_M8_GNG_G4 | Golgi | - | - | -
PAS_chr4_0120_folding_m: PAS_chr4_0120 folding into m | PAS_chr4_0120_peptide => PAS_chr4_0120_folding | mitochondrion | - | - | -
PAS_chr4_0120_misfold_m: PAS_chr4_0120 Misfolding | PAS_chr4_0120_folding => PAS_chr4_0120_misfolding | mitochondrion | - | - | -
PAS_chr4_0120_degradation_misfolding_m: PAS_chr4_0120 Misfolding | PAS_chr4_0120_misfolding => PAS_chr4_0120_subunit | mitochondrion | - | - | -
PAS_chr4_0122_folding_m: PAS_chr4_0122 folding into m | PAS_chr4_0122_peptide => PAS_chr4_0122_folding | mitochondrion | - | - | -
PAS_chr4_0122_misfold_m: PAS_chr4_0122 Misfolding | PAS_chr4_0122_folding => PAS_chr4_0122_misfolding | mitochondrion | - | - | -
PAS_chr4_0122_degradation_misfolding_m: PAS_chr4_0122 Misfolding | PAS_chr4_0122_misfolding => PAS_chr4_0122_subunit | mitochondrion | - | - | -
PAS_chr4_0138_folding_m: PAS_chr4_0138 folding into m | PAS_chr4_0138_peptide => PAS_chr4_0138_folding | mitochondrion | - | - | -
PAS_chr4_0138_misfold_m: PAS_chr4_0138 Misfolding | PAS_chr4_0138_folding => PAS_chr4_0138_misfolding | mitochondrion | - | - | -
PAS_chr4_0138_degradation_misfolding_m: PAS_chr4_0138 Misfolding | PAS_chr4_0138_misfolding => PAS_chr4_0138_subunit | mitochondrion | - | - | -
PAS_chr4_0142_folding_m: PAS_chr4_0142 folding into m | PAS_chr4_0142_peptide => PAS_chr4_0142_folding | mitochondrion | - | - | -
PAS_chr4_0142_misfold_m: PAS_chr4_0142 Misfolding | PAS_chr4_0142_folding => PAS_chr4_0142_misfolding | mitochondrion | - | - | -
PAS_chr4_0142_degradation_misfolding_m: PAS_chr4_0142 Misfolding | PAS_chr4_0142_misfolding => PAS_chr4_0142_subunit | mitochondrion | - | - | -
PAS_chr4_0149_degradation_misfolding_c | PAS_chr4_0149_misfolding => PAS_chr4_0149_subunit | cytoplasm | - | - | -
r_PAS_chr4_0149_subunit_degradation | 332 H2O + 332 ATP + PAS_chr4_0149_subunit => 332 H+ + 332 Phosphate + 9 L-Glutamine + 15 L-Glutamate + 332 ADP + 7 L-Methionine + 13 L-Serine + 13 L-Alanine + 12 L-Aspartate + 19 Glycine + 16 L-Asparagine + 11 L-Arginine + L-Tryptophan + 11 L-Phenylalanine + 19 L-Lysine + 8 L-Tyrosine + 18 L-Threonine + 2 L-Cysteine + 26 L-Leucine + 2 L-Histidine + 17 L-Valine + 18 L-Proline + 20 L-Isoleucine | cytoplasm | - | - | -
PAS_chr4_0149_GLNG_Golgi_N_linked_glycosylation_I_sec_Och1p_complex: PAS chr4 0149 M8 GLNG Golgi N linked glycosylation I sec Och1p complex | 2 GDP-D-mannose + PAS_chr4_0149_M8 => 2 GDP + PAS_chr4_0149_M8_GNG_G1 | Golgi | - | - | -
PAS_chr4_0149_GLNG_Golgi_N_linked_glycosylation_II_sec_MPOLI_complex: PAS chr4 0149 M8 GLNG Golgi N linked glycosylation II sec MPOLI complex | 3.6 GDP-D-mannose + PAS_chr4_0149_M8_GNG_G1 => 3.6 GDP + PAS_chr4_0149_M8_GNG_G2 | Golgi | - | - | -
PAS_chr4_0149_GLNG_Golgi_N_linked_glycosylation_III_sec_MPoLII_complex: PAS chr4 0149 M8 GLNG Golgi N linked glycosylation III sec MPoLII complex | 12 GDP-D-mannose + PAS_chr4_0149_M8_GNG_G2 => 12 GDP + PAS_chr4_0149_M8_GNG_G3 | Golgi | - | - | -
PAS_chr4_0149_GLNG_Golgi_N_linked_glycosylation_II_sec_Mnn2pA_complex: PAS chr4 0149 M8 GLNG Golgi N linked glycosylation II sec Mnn2pA complex | 0.4 GDP-D-mannose + PAS_chr4_0149_M8_GNG_G3 => 0.4 GDP + PAS_chr4_0149_M8_GNG_G4 | Golgi | - | - | -
PAS_chr4_0149_Mature: PAS_chr4_0149_M8_GNG_G4 Mature | PAS_chr4_0149_M8_GNG_G4 => PAS_chr4_0149_M8_GNG_G4_mature | Golgi | - | - | -
PAS_chr4_0149_GLNG_Golgi_N_linked_glycosylation_II_sec_Mnn2pB_complex: PAS chr4 0149 M8 GLNG Golgi N linked glycosylation II sec Mnn2pB complex | 0.4 GDP-D-mannose + PAS_chr4_0149_M8_GNG_G3 => 0.4 GDP + PAS_chr4_0149_M8_GNG_G4 | Golgi | - | - | -
PAS_chr4_0149_GLNG_Golgi_N_linked_glycosylation_II_sec_Mnn2pC_complex: PAS chr4 0149 M8 GLNG Golgi N linked glycosylation II sec Mnn2pC complex | 0.4 GDP-D-mannose + PAS_chr4_0149_M8_GNG_G3 => 0.4 GDP + PAS_chr4_0149_M8_GNG_G4 | Golgi | - | - | -
PAS_chr4_0152_folding_p: PAS_chr4_0152 folding into p | PAS_chr4_0152_peptide => PAS_chr4_0152_folding | peroxisome | - | - | -
PAS_chr4_0152_misfold_p: PAS_chr4_0152 Misfolding | PAS_chr4_0152_folding => PAS_chr4_0152_misfolding | peroxisome | - | - | -
PAS_chr4_0152_degradation_misfolding_p: PAS_chr4_0152 Misfolding | PAS_chr4_0152_misfolding => PAS_chr4_0152_subunit | peroxisome | - | - | -
PAS_chr4_0153_degradation_misfolding_c | PAS_chr4_0153_misfolding => PAS_chr4_0153_subunit | cytoplasm | - | - | -
r_PAS_chr4_0153_subunit_degradation | 796 H2O + 796 ATP + PAS_chr4_0153_subunit => 796 H+ + 796 Phosphate + 22 L-Glutamine + 38 L-Glutamate + 796 ADP + 7 L-Methionine + 62 L-Serine + 32 L-Alanine + 45 L-Aspartate + 52 Glycine + 44 L-Asparagine + 21 L-Arginine + 15 L-Tryptophan + 38 L-Phenylalanine + 9 L-Lysine + 20 L-Tyrosine + 50 L-Threonine + 8 L-Cysteine + 52 L-Leucine + 6 L-Histidine + 31 L-Valine + 28 L-Proline + 34 L-Isoleucine | cytoplasm | - | - | -
PAS_chr4_0153_GLNG_Golgi_N_linked_glycosylation_I_sec_Och1p_complex: PAS chr4 0153 GPI G6 M8 GLNG Golgi N linked glycosylation I sec Och1p complex | 5 GDP-D-mannose + PAS_chr4_0153_GPI_G6_M8 => 5 GDP + PAS_chr4_0153_GPI_G6_M8_GNG_G1 | Golgi | - | - | -
PAS_chr4_0153_GLNG_Golgi_N_linked_glycosylation_II_sec_MPOLI_complex: PAS chr4 0153 GPI G6 M8 GLNG Golgi N linked glycosylation II sec MPOLI complex | 9 GDP-D-mannose + PAS_chr4_0153_GPI_G6_M8_GNG_G1 => 9 GDP + PAS_chr4_0153_GPI_G6_M8_GNG_G2 | Golgi | - | - | -
PAS_chr4_0153_GLNG_Golgi_N_linked_glycosylation_III_sec_MPoLII_complex: PAS chr4 0153 GPI G6 M8 GLNG Golgi N linked glycosylation III sec MPoLII complex | 30 GDP-D-mannose + PAS_chr4_0153_GPI_G6_M8_GNG_G2 => 30 GDP + PAS_chr4_0153_GPI_G6_M8_GNG_G3 | Golgi | - | - | -
PAS_chr4_0153_GLNG_Golgi_N_linked_glycosylation_II_sec_Mnn2pA_complex: PAS chr4 0153 GPI G6 M8 GLNG Golgi N linked glycosylation II sec Mnn2pA complex | GDP-D-mannose + PAS_chr4_0153_GPI_G6_M8_GNG_G3 => GDP + PAS_chr4_0153_GPI_G6_M8_GNG_G4 | Golgi | - | - | -
PAS_chr4_0153_Mature: PAS_chr4_0153_GPI_G6_M8_GNG_G4 Mature | PAS_chr4_0153_GPI_G6_M8_GNG_G4 => PAS_chr4_0153_GPI_G6_M8_GNG_G4_mature | Golgi | - | - | -
PAS_chr4_0153_GLNG_Golgi_N_linked_glycosylation_II_sec_Mnn2pB_complex: PAS chr4 0153 GPI G6 M8 GLNG Golgi N linked glycosylation II sec Mnn2pB complex | GDP-D-mannose + PAS_chr4_0153_GPI_G6_M8_GNG_G3 => GDP + PAS_chr4_0153_GPI_G6_M8_GNG_G4 | Golgi | - | - | -
PAS_chr4_0153_GLNG_Golgi_N_linked_glycosylation_II_sec_Mnn2pC_complex: PAS chr4 0153 GPI G6 M8 GLNG Golgi N linked glycosylation II sec Mnn2pC complex | GDP-D-mannose + PAS_chr4_0153_GPI_G6_M8_GNG_G3 => GDP + PAS_chr4_0153_GPI_G6_M8_GNG_G4 | Golgi | - | - | -
PAS_chr4_0178_folding_n: PAS_chr4_0178 folding into n | PAS_chr4_0178_peptide => PAS_chr4_0178_folding | nucleus | - | - | -
PAS_chr4_0178_misfold_n: PAS_chr4_0178 Misfolding | PAS_chr4_0178_folding => PAS_chr4_0178_misfolding | nucleus | - | - | -
PAS_chr4_0178_degradation_misfolding_n: PAS_chr4_0178 Misfolding | PAS_chr4_0178_misfolding => PAS_chr4_0178_subunit | nucleus | - | - | -
PAS_chr4_0198_degradation_misfolding_c | PAS_chr4_0198_misfolding => PAS_chr4_0198_subunit | cytoplasm | - | - | -
r_PAS_chr4_0198_subunit_degradation | 239 H2O + 239 ATP + PAS_chr4_0198_subunit => 239 H+ + 239 Phosphate + 5 L-Glutamine + 10 L-Glutamate + 239 ADP + 7 L-Methionine + 8 L-Serine + 16 L-Alanine + 10 L-Aspartate + 16 Glycine + 10 L-Asparagine + 3 L-Arginine + 5 L-Tryptophan + 10 L-Phenylalanine + 9 L-Lysine + 10 L-Tyrosine + 14 L-Threonine + 20 L-Leucine + 7 L-Histidine + 5 L-Valine + 8 L-Proline + 12 L-Isoleucine | cytoplasm | - | - | -
PAS_chr4_0198_GLNG_Golgi_N_linked_glycosylation_I_sec_Och1p_complex: PAS chr4 0198 M8 GLNG Golgi N linked glycosylation I sec Och1p complex | GDP-D-mannose + PAS_chr4_0198_M8 => GDP + PAS_chr4_0198_M8_GNG_G1 | Golgi | - | - | -
PAS_chr4_0198_GLNG_Golgi_N_linked_glycosylation_II_sec_MPOLI_complex: PAS chr4 0198 M8 GLNG Golgi N linked glycosylation II sec MPOLI complex | 1.8 GDP-D-mannose + PAS_chr4_0198_M8_GNG_G1 => 1.8 GDP + PAS_chr4_0198_M8_GNG_G2 | Golgi | - | - | -
PAS_chr4_0198_GLNG_Golgi_N_linked_glycosylation_III_sec_MPoLII_complex: PAS chr4 0198 M8 GLNG Golgi N linked glycosylation III sec MPoLII complex | 6 GDP-D-mannose + PAS_chr4_0198_M8_GNG_G2 => 6 GDP + PAS_chr4_0198_M8_GNG_G3 | Golgi | - | - | -